946235.3 (emmamglass/ProbioticsAndWomensHealth): Valine, leucine and isoleucine degradation
Organism: Oceanobacillus massiliensis str. N'diop
21 reactions and 22 genes.
The model file names no subsystems; reactions are grouped by the subsystem or pathway that their identifiers have in BiGG, VMH, KEGG or MetaCyc, so a group may be only a fragment of its pathway.
Gene identifiers with a prefix, such as oih:OB1857, appear to be sequence matches in KEGG and can belong to other species.

1. (S)-Methylmalonate semialdehyde:NAD+ oxidoreductase (rxn32720_c), EC 1.2.1.3
   3-Oxo-2-methylpropanoate + H2O + NAD ⇌ Methylmalonate + NADH + 2 H+  (cytosol)
   Genes: oih:OB1857

2. (R)-Methylmalonyl-Coa Coa-Carbonylmutase (rxn20202_c), EC 5.4.99.2
   L-methylmalonyl-CoA ⇌ Succinyl-CoA  (cytosol)
   Genes: anx:ACH33_13000 or pfla:Pflav_041560 or vhl:BME96_09335

3. Acetyl-Coa C-Acyltransferase (rxn33120_c), EC 2.3.1.16, 2.3.1.9
   2-Methylacetoacetyl-CoA + CoA ⇌ Propionyl-CoA + Acetyl-CoA  (cytosol)
   Genes: oih:OB2394 or ocn:CUC15_15225 or vne:CFK40_15005

4. Propionyl-Coa Carboxylase (rxn20619_c), EC 6.4.1.3
   ATP + Propionyl-CoA + H2CO3 → D-methylmalonyl-CoA + ADP + Phosphate + H+  (cytosol)
   Genes: jte:ASJ30_11395 or vhl:BME96_09345

5. Methylmalonate-Semialdehyde Dehydrogenase (Acylating) (rxn35548_c), EC 1.2.1.27
   NAD + CoA + (2S)-2-methyl-3-oxopropanoate ⇌ NADH + CO2 + Propionyl-CoA  (cytosol)
   Genes: bcoh:BC6307_01880

6. Valine Transaminase (rxn38055_c), EC 2.6.1.42, 2.6.1.6
   L-Valine + 2-Oxoglutarate ⇌ L-Glutamate + 3-Methyl-2-oxobutanoate  (cytosol)
   Genes: oih:OB2628

7. Isoleucine Transaminase (rxn38053_c), EC 2.6.1.42
   L-Isoleucine + 2-Oxoglutarate ⇌ L-Glutamate + 3MOP  (cytosol)
   Genes: oih:OB2628

8. BRANCHED-CHAINAMINOTRANSFERLEU-RXN (rxn38054_c), EC 2.6.1.42, 2.6.1.6, 2.6.1.67
   L-Leucine + 2-Oxoglutarate ⇌ 4MOP + L-Glutamate  (cytosol)
   Genes: oih:OB2628

9. 3-methyl-2-oxobutanoate dehydrogenase, 4-Methyl-2-oxopentanoate transforming (rxn35554_c), EC 1.2.4.4
   TPP + H+ + 4MOP ⇌ 3-Methyl-1-hydroxybutyl-TPP + CO2  (cytosol)
   Genes: vhl:BME96_09310 or vig:BKP57_00590 or vbs:EGM51_15505

10. L-leucine:NAD+ oxidoreductase(deaminating) (rxn00804_c), EC 1.4.1.9
   L-Leucine + H2O + NAD ⇌ 4MOP + NADH + NH3 + H+  (cytosol)
   Genes: oih:OB1869

11. 3-methyl-2-oxobutanoate dehydrogenase, 3-Methyl-2-oxopentanoate transforming (rxn35553_c), EC 1.2.4.4
   TPP + H+ + 3MOP ⇌ 2-Methyl-1-hydroxybutyl-TPP + CO2  (cytosol)
   Genes: vhl:BME96_09310 or vig:BKP57_00590 or vbs:EGM51_15505

12. 3-methyl-2-oxobutanoate dehydrogenase (rxn35549_c), EC 1.2.4.4
   TPP + H+ + 3-Methyl-2-oxobutanoate ⇌ CO2 + 2-Methyl-1-hydroxypropyl-TPP  (cytosol)
   Genes: vhl:BME96_09310 or vig:BKP57_00590 or vbs:EGM51_15505

13. 3-methyl-2-oxobutanoate dehydrogenase, 2-Methyl-1-hydroxypropyl-ThPP transforming (rxn35551_c), EC 1.2.4.4
   2-Methyl-1-hydroxypropyl-TPP + Lipoamide ⇌ TPP + S-(2-Methylpropionyl)-dihydrolipoamide  (cytosol)
   Genes: vhl:BME96_09310 or vig:BKP57_00590 or vbs:EGM51_15505

14. Dihydrolipoyllysine-Residue (2-Methylpropanoyl)Transferase, Isobutyryl-Coa Forming (rxn35538_c), EC 2.3.1.168
   S-(2-Methylpropionyl)-dihydrolipoamide + CoA ⇌ Isobutyryl-CoA + Dihydrolipoamide  (cytosol)
   Genes: vil:CFK37_14410

15. L-Valine:NAD+ oxidoreductase(deaminating) (rxn01045_c), EC 1.4.1.-, 1.4.1.23, 1.4.1.9
   H2O + NAD + L-Valine ⇌ NADH + NH3 + H+ + 3-Methyl-2-oxobutanoate  (cytosol)
   Genes: oih:OB1869

16. Methylglutaconyl-Coa Hydratase (rxn32471_c), EC 4.2.1.18
   HMG-CoA ⇌ 3-Methylglutaconyl-CoA + H2O  (cytosol)
   Genes: vhl:BME96_10150

17. 3-Hydroxy-2-methylpropanoate:NAD+ oxidoreductase (rxn35544_c), EC 1.1.1.31, 1.1.1.35
   (2R)-3-hydroxy-2-methylpropanoate + NAD ⇌ (2S)-2-methyl-3-oxopropanoate + NADH + H+  (cytosol)
   Genes: pnp:IJ22_04600 or ocn:CUC15_02945 or rhj:HZY79_16025

18. Isovaleryl-Coa Dehydrogenase (rxn27956_c), EC 1.3.8.4, 1.3.99.10, 1.3.99.3
   FAD + Isovaleryl-CoA ⇌ FADH2 + Dimethylacryloyl-CoA  (cytosol)
   Genes: flh:EJ997_05905

19. Enoyl-Coa Hydratase, 3-Hydroxyisovaleryl-Coa Forming (rxn35541_c), EC 4.2.1.17
   H2O + Dimethylacryloyl-CoA ⇌ 3-Hydroxyisovaleryl-CoA  (cytosol)
   Genes: dex:HWD60_13890

20. (S)-3-Hydroxyisobutyryl-CoA hydro-lyase (rxn02949_c), EC 4.2.1.17
   Methacrylyl-CoA + H2O ⇌ (S)-3-Hydroxyisobutyryl-CoA  (cytosol)
   Genes: dex:HWD60_13890

21. Unsaturated Acyl-Coa Hydratase (rxn37861_c), EC 4.2.1.17
   2-methyl-3-hydroxy-butyryl-CoA ⇌ Tiglyl-CoA + H2O  (cytosol)
   Genes: dex:HWD60_13890

Genes: oih:OB1857, anx:ACH33_13000, pfla:Pflav_041560, vhl:BME96_09335, oih:OB2394, ocn:CUC15_15225, vne:CFK40_15005, jte:ASJ30_11395, vhl:BME96_09345, oih:OB2628, vhl:BME96_10150, vil:CFK37_14410, vhl:BME96_09310, vig:BKP57_00590, vbs:EGM51_15505, pnp:IJ22_04600, ocn:CUC15_02945, rhj:HZY79_16025, flh:EJ997_05905, bcoh:BC6307_01880, dex:HWD60_13890, oih:OB1869